Exchange and demand reactions in an organism or community that the file does not name
Subsystem of C3R12 (sirno/niche_expansion_data), a genome-scale metabolic model of an organism or community that the file does not name. It holds 295 reactions.

Boundary reactions, extracellular space, both ways: (R)-Propane-1,2-diol; (S)-Propane-1,2-diol; D-Glucose; H2O; 1,4-alpha-D-glucan; 2',3'-Cyclic AMP; 2',3'-Cyclic CMP; 2',3'-Cyclic GMP; 2',3'-Cyclic UMP; 2,3-diaminopropionate; H+; Bicarbonate; 2 Hydroxymethyl phenol; 3,4-Dihydroxyphenylacetaldehyde; L-Leucine; 3'-AMP; 3'-cmp; 3'-GMP; 3 Hydroxyphenylacetic acid; 3-Methylbutanoic acid; 3-Oxoadipate; L-alanine-D-glutamate-meso-2,6-diaminoheptanedioate; 3'-UMP; 4-Hydroxybenzaldehyde; 4-Hydroxy-benzyl alcohol; 4-Hydroxybenzoate; L-Alanine; 4-Hydroxy-L-threonine; Chloride; L-alanine-D-glutamate-meso-2,6-diaminoheptanedioate-D-alanine; 5-Dehydro-D-gluconate; 6-Phospho-D-gluconate; Dextrin; L-Arabinose; 4-Aminobutanoate; Acetoacetate; Acetaldehyde; N-Acetyl-D-galactosamine 1-phosphate; N-Acetyl-D-glucosamine 1-phosphate; N-Acetyl-D-glucosamine; Acetate; Choline; N-Acetyl-D-mannosamine; N-Acetylmuramate; Phosphate; O-Acetyl-L-serine; R Acetoin; Adenosine; Inosine; Ammonium; Adenine; Agmatine; 2-Oxoglutarate; L-Malate; D-Alanyl-D-alanine; L-Asparagine; L-Cysteine; D-Alanine; L-Glutamine; Glycine; L-Serine; L-Threonine; L-Arginine; Allantoin; AMP; Cys-Gly; Maltose; Maltotriose; N-Acetyl-D-glucosamine(anhydrous)N-Acetylmuramic acid; D Arabinose; Fe3+; Arbutin; L-Lysine; Ornithine; L-Aspartate; L-Phenylalanine; Arsenite; Arsenate; Potassium; L-Proline; Cellobiose; Methanol; Butanol; Butyrate (n-C4:0); Calcium; Choline sulfate; N,N'-diacetylchitobiose; Citrate; Magnesium; Mn2+; Co2+; Zinc; Succinate; Formate; Cold adapted KDO(2)-lipid (A); Oxalate; CMP; CO2; L-Carnitine; Cu2+; Hydrogen cyanide; O2; L-Glutamate; Cytidine; Deoxyadenosine; Deoxyinosine; DAMP; Decanoate (n-C10:0); DCMP; Deoxycytidine; Dodecanoate (n-C12:0); 2-Dehydro-3-deoxy-D-gluconate; DGMP; Deoxyguanosine; Dihydroxyacetone; DIMP; D-Lactate; Dimethyl sulfide; Dimethyl sulfoxide; Dopamine; Deoxyribose; DTMP; DUMP; Deoxyuridine; Phosphoethanolamine KDO(2)-lipid (A); D-Galacturonate; Hexadecanoate (n-C16:0); Hexadecenoate (n-C16:1); Octadecanoate (n-C18:0); Octadecenoate (n-C18:1); Tetradecanoate (n-C14:0); Ethanolamine; Ethanol; H2; D-Fructose 6-phosphate; Formaldehyde; Fe2+; Fe(III)dicitrate; Enterochelin; Fe-enterobactin; Formamide; D-Fructose; D-Fructuronate; L-Fucose; Fumarate; D-Glucose 1-phosphate; Sn-Glycero-3-phosphocholine; Sn-Glycero-3-phosphoethanolamine; Glycerophosphoglycerol; Sn-Glycero-3-phospho-1-inositol.
Boundary reactions, extracellular space, both ways: Glycerophosphoserine; D-Glucose 6-phosphate; Alpha-D-Galactose 1-phosphate; D-Galactose; Beta D-Galactose; D-Galactarate; Galactomannan(n=4 repeat units mannose, alpha-1,4 man); Galactomannan(n=6 repeat units mannose, alpha-1,4 man); Galactitol; D-Glucosamine 6-phosphate; D-Glucosamine; Reduced glutathione; D-Gluconate; D-Glucarate; D-Glucuronate 1-phosphate; D-Glucuronate; Beta-1,3/1,4-glucan (Barley, n=6, Glc beta1->3,4 Glc); Beta-1,3/1,4-glucan (Barley, n=4, Glc beta1->3,4 Glc); Glycerol 3-phosphate; D-Glyceraldehyde; Glycine betaine; Glycerol 2-phosphate; (R)-Glycerate; Glycolate; Glycerol; 4-Amino-4-deoxy-L-arabinose modified core oligosaccharide lipid A (G. metallireducens, variant 1); GMP; Guanosine; Hydrogen peroxide; Guanine; Hydrogen sulfide; 3-hydroxycinnamic acid; Protoheme; L-Histidine; L-Homoserine; 4-Hydroxyphenylacetate; 3-(3-hydroxy-phenyl)propionate; Hydroquinone; Hypoxanthine; Hexanoate (n-C6:0); Taurine; Isocitrate; L-Idonate; L-Isoleucine; IMP; Indole; Myo-Inositol; KDO(2)-lipid IV(A); Lactose; L-alanine-D-glutamate; L-alanine-L-glutamate; L-Cysteate; KDO(2)-lipid (A); L-Lactate; Laminaribiose; Laminarin (n=30 repeat units, beta -1,3 glc); Maltoheptaose; Maltohexaose; Maltopentaose; Maltotetraose; D-Mannose 6-phosphate; D-Mannose; Mannobiose (beta-1,4); 2(alpha-D-Mannosyl)-D-glycerate; Mannotriose (beta-1,4); Melibiose; L-Methionine; L Methionine S oxide; L methionine R oxide; D-Mannitol; Molybdate; Undecaprenyl diphosphate; Methanesulfonate; Nitrous oxide; Nitrogen; Nicotinate; NMN; Nitrite; UMP; N Ribosylnicotinamide C11H15N2O5; Nitrate; Nitric oxide; Uridine; Octanoate (n-C8:0); Phenylacetaldehyde; Phenylacetic acid; Phthiocerol dimycocerosate A (Mtb); (R)-Pantothenate; Propanal; Propionate (n-C3:0); 1-Propanol; Phenylpropanoate; L-Prolinylglycine; Putrescine; Pyridoxine; Pyruvate; Quinate; UDPglucose; Sulfate; L-Tryptophan; L-Tyrosine; L-Valine; Spermidine; Thiocyanate; UDPgalactose; Urea; D-Ribose; L-Rhamnose; Salmochelin-S4-Fe-III; Salmochelin-S4; Salicin; D-Sorbitol; Sulfite; Sulfur; Sucrose; D-tartrate; L-tartrate; Tetrathionate; Thiamin; Thymidine; Trimethylamine; Trimethylamine N-oxide; Toluene; Trehalose; Thiosulfate; Tetradecenoate (n-C14:1); UDP-N-acetyl-D-glucosamine; Undecaprenyl phosphate; UDP-N-acetyl-D-galactosamine; UDP-D-glucuronate; Uracil; Xanthine; Xanthosine 5'-phosphate; Xanthosine; D-Xylose; L-Xylulose.
Boundary reactions, cytosol, leaves the system: 2-Octaprenyl-6-hydroxyphenol; P-Cresol; 4-Hydroxy-benzyl alcohol; 5'-deoxyribose; Bis-molybdopterin guanine dinucleotide; Heme O; 4-hydroxy-5-methyl-3(2H)-furanone; Lipoate (protein bound); Siroheme.